pectin degradation I in an organism or community that the file does not name
Subsystem of bin_023 (David-Lee86/min-com-choc), a genome-scale metabolic model of an organism or community that the file does not name. It holds 3 reactions and 7 genes.

1. RXN-2102
   a methyl-esterified homogalacturonan + H2O → a homogalacturonan + methanol + H+  (cytosol)
   Genes: (bin_023_contig12_2884_3702_-) or (bin_023_contig84_10671_11264_-) or (bin_023_contig72_23285_24370_-) or (bin_023_contig12_3804_4022_-) or (bin_023_contig84_11261_11614_-)

2. Poly(1,4-alpha-D-galacturonate) glycanohydrolase (3.2.1.82-RXN)
   a homogalacturonan + H2O → a homogalacturonan + α-D-galacturonosyl-(1→4)-α-D-galacturonate  (cytosol)
   Genes: (bin_023_contig73_8525_9718_+) or (bin_023_contig73_7683_8519_+)

3. digalacturonate lyase (RXN-11459)
   α-D-galacturonosyl-(1→4)-α-D-galacturonate → D-galactopyranuronate + 4-deoxy-L-threo-hex-4-enopyranuronate  (cytosol)

Genes: bin_023_contig73_8525_9718_+, bin_023_contig73_7683_8519_+, bin_023_contig12_2884_3702_-, bin_023_contig84_10671_11264_-, bin_023_contig72_23285_24370_-, bin_023_contig12_3804_4022_-, bin_023_contig84_11261_11614_-